Transport, Inner Membrane in an organism or community that the file does not name
Subsystem of ML_bin_33_pep (JianfengLiu1/Biohydrogen_GEMs_iMeta), a genome-scale metabolic model of an organism or community that the file does not name. It holds 35 reactions and 20 genes.
The model file names no subsystems; reactions are grouped by the subsystem or pathway that their identifiers have in BiGG, VMH, KEGG or MetaCyc, so a group may be only a fragment of its pathway.

- 1,2-Diacyl-sn-glycerol (dihexadecanoyl, n-C16:0) [periplasm] -> 1,2-Diacyl-sn-glycerol (dihexadecanoyl, n-C16:0) [cytosol]. 1,2 diacylglycerol transport via flipping (periplasm to cytoplasm, n-C16:0), no gene assigned.
- Acetaldehyde [periplasm] <-> Acetaldehyde [cytosol]. Acetaldehyde reversible transport (periplasm), spontaneous (no gene).
- Arsenite [cytosol] + Sodium [periplasm] -> Arsenite [periplasm] + Sodium [cytosol]. Arsenite transporter via sodium antiport (periplasm), encoded by ML_bin_33_GM001385.
- L-Aspartate [periplasm] + ATP [cytosol] + H2O [cytosol] -> ADP [cytosol] + L-Aspartate [cytosol] + H+ [cytosol] + Phosphate [cytosol]. L-aspartate transport via ABC system (periplasm) (EC 3.6.3.21), encoded by ML_bin_33_GM000366 or ML_bin_33_GM001846.
- L-Aspartate [periplasm] + H+ [periplasm] -> L-Aspartate [cytosol] + H+ [cytosol]. L-aspartate transport in via proton symport (periplasm), encoded by ML_bin_33_GM000600.
- CO2 [periplasm] <-> CO2 [cytosol]. CO2 transporter via diffusion (periplasm), spontaneous (no gene).
- Carbon monoxide [periplasm] <-> Carbon monoxide [cytosol]. Co transport via diffusion (periplasm to cytosol), spontaneous (no gene).
- ATP [cytosol] + CoA [cytosol] + H+ [periplasm] + Isobutyrate [periplasm] -> AMP [cytosol] + H+ [cytosol] + Isobutyryl-CoA [cytosol] + Diphosphate [cytosol]. Fatty-acid--CoA ligase (isobutanoate transport via vectoral Co-A coupling), encoded by ML_bin_33_GM000133.
- ATP [cytosol] + Butyrate (n-C4:0) [periplasm] + CoA [cytosol] + H+ [periplasm] -> AMP [cytosol] + Butanoyl-CoA [cytosol] + H+ [cytosol] + Diphosphate [cytosol]. Fatty-acid--CoA ligase (butanoate transport via vectoral Co-A coupling), encoded by ML_bin_33_GM000133.
- Iron (Fe3+) [periplasm] + GTP [cytosol] + H2O [cytosol] -> Iron (Fe3+) [cytosol] + GDP [cytosol] + H+ [cytosol] + Phosphate [cytosol]. Iron (III) transport via ABC system (GTP) (periplasm), no gene assigned.
- D-Galactarate [periplasm] + H+ [periplasm] -> D-Galactarate [cytosol] + H+ [cytosol]. D-galactarte transport via proton symport, reversible (periplasm), encoded by ML_bin_33_GM001625.
- D-Gluconate [periplasm] + H+ [periplasm] -> D-Gluconate [cytosol] + H+ [cytosol]. D-gluconate transport via proton symport, reversible (periplasm), encoded by ML_bin_33_GM000530.
- D-Glucarate [periplasm] + H+ [periplasm] -> D-Glucarate [cytosol] + H+ [cytosol]. D-glucarate transport via proton symport, reversible (periplasm), encoded by ML_bin_33_GM001625.
- ATP [cytosol] + L-Glutamine [periplasm] + H2O [cytosol] -> ADP [cytosol] + L-Glutamine [cytosol] + H+ [cytosol] + Phosphate [cytosol]. L-glutamine transport via ABC system (periplasm) (EC 3.6.3.21), encoded by ML_bin_33_GM000056 or ML_bin_33_GM001865.
- ATP [cytosol] + L-Glutamate [periplasm] + H2O [cytosol] -> ADP [cytosol] + L-Glutamate [cytosol] + H+ [cytosol] + Phosphate [cytosol]. L-glutamate transport via ABC system (periplasm) (EC 3.6.3.21), encoded by ML_bin_33_GM000366 or ML_bin_33_GM001846.
- L-Glutamate [periplasm] + H+ [periplasm] -> L-Glutamate [cytosol] + H+ [cytosol]. L-glutamate transport via proton symport, reversible (periplasm), encoded by ML_bin_33_GM000600.
- ATP [cytosol] + Reduced glutathione [cytosol] + H2O [cytosol] -> ADP [cytosol] + Reduced glutathione [periplasm] + H+ [cytosol] + Phosphate [cytosol]. Glutathione export via ABC system (cytoplasm to periplasm), encoded by ML_bin_33_GM000905.
- H2O [periplasm] <-> H2O [cytosol]. H2O transport via diffusion (periplasm), spontaneous (no gene).
- Hydrogen [periplasm] <-> Hydrogen [cytosol]. Hydrogen transport diffusion (periplasm), encoded by ML_bin_33_GM000645 (can also be spontaneous).
- L-alanine-L-glutamate [periplasm] + H+ [periplasm] -> L-alanine-L-glutamate [cytosol] + H+ [cytosol]. L-alanyl-L-glutamate transport in via proton symport (periplasm), encoded by ML_bin_33_GM000867.
- Methanol [periplasm] <-> Methanol [cytosol]. Methanol reversible transport via diffusion (periplasm), spontaneous (no gene).
- H+ [periplasm] + Nicotinate [periplasm] -> H+ [cytosol] + Nicotinate [cytosol]. Nicotinic acid transport via proton symport  periplasm, encoded by ML_bin_33_GM001625.
- H+ [periplasm] + Ammonium [cytosol] -> H+ [cytosol] + Ammonium [periplasm]. Ammonia transport out via proton antiport, encoded by ML_bin_33_GM000361.
- ATP [cytosol] + H2O [cytosol] + 1,2-dihexadecanoyl-sn-glycerol 3-phosphate [cytosol] -> ADP [cytosol] + H+ [cytosol] + 1,2-dihexadecanoyl-sn-glycerol 3-phosphate [periplasm] + Phosphate [cytosol]. Phosphatidate transport via ABC system (n-C16:0, periplasm), encoded by ML_bin_33_GM000892 or ML_bin_33_GM000905.
- H2O [cytosol] + Diphosphate [cytosol] -> H+ [periplasm] + 2 Phosphate [cytosol]. Inorganic diphosphatase (one proton translocation) (periplasm) (EC 3.6.1.1), encoded by ML_bin_33_GM001982.
- ATP [cytosol] + H2O [cytosol] + L-Prolinylglycine [periplasm] -> ADP [cytosol] + H+ [cytosol] + Phosphate [cytosol] + L-Prolinylglycine [cytosol]. L-Prolinylglycine (Pro-Gly) transport via ABC system (periplasm), no gene assigned.
- H+ [periplasm] + D-Xylose [periplasm] -> H+ [cytosol] + D-Xylose [cytosol]. D-xylose transport in via proton symport (periplasm), encoded by ML_bin_33_GM001025.
- Arsenate [periplasm] + H+ [periplasm] -> Arsenate [cytosol] + H+ [cytosol]. Arsenate reversible transport via symport (periplasm), encoded by ML_bin_33_GM000861.
- Arsenate [cytosol] + Sodium [periplasm] -> Arsenate [periplasm] + Sodium [cytosol]. Arsenate transporter via sodium antiport (periplasm), encoded by ML_bin_33_GM001385.
- Cadmium [cytosol] + H+ [periplasm] + Potassium [periplasm] -> Cadmium [periplasm] + H+ [cytosol] + Potassium [cytosol]. Cadmium (Cd+2) transport out via proton antiport (periplasm), encoded by ML_bin_33_GM001607 and ML_bin_33_GM001608.
- Potassium [cytosol] + Ammonium [periplasm] -> Potassium [periplasm] + Ammonium [cytosol]. Ammonium transport out via K+ antiport (periplasm), encoded by ML_bin_33_GM002016.
- Co2+ [cytosol] + H+ [periplasm] + Potassium [periplasm] -> Co2+ [periplasm] + H+ [cytosol] + Potassium [cytosol]. Cobalt transport out via proton antiporter (periplasm), encoded by ML_bin_33_GM001607 and ML_bin_33_GM001608.
- Fe2+ [cytosol] + H+ [periplasm] + Potassium [periplasm] -> Fe2+ [periplasm] + H+ [cytosol] + Potassium [cytosol]. Iron(II) transport out via antiport (periplasm), encoded by ML_bin_33_GM001607 and ML_bin_33_GM001608.
- H+ [periplasm] + Potassium [periplasm] + Nickel [cytosol] -> H+ [cytosol] + Potassium [cytosol] + Nickel [periplasm]. Nickel transport out via antiport (periplasm), encoded by ML_bin_33_GM001607 and ML_bin_33_GM001608.
- H+ [periplasm] + Potassium [periplasm] + Zinc [cytosol] -> H+ [cytosol] + Potassium [cytosol] + Zinc [periplasm]. Zinc transport out via antiport (periplasm), encoded by ML_bin_33_GM001607 and ML_bin_33_GM001608.

Genes: ML_bin_33_GM001385, ML_bin_33_GM000861, ML_bin_33_GM000366, ML_bin_33_GM001846, ML_bin_33_GM000600, ML_bin_33_GM001607, ML_bin_33_GM001608, ML_bin_33_GM000133, ML_bin_33_GM001625, ML_bin_33_GM000530, ML_bin_33_GM000056, ML_bin_33_GM001865, ML_bin_33_GM000905, ML_bin_33_GM000645, ML_bin_33_GM000867, ML_bin_33_GM000361, ML_bin_33_GM002016, ML_bin_33_GM000892, ML_bin_33_GM001982, ML_bin_33_GM001025